One subsystem of AGORA2 Streptococcus mutans 4SM1, a genome-scale metabolic model of Streptococcus mutans 4SM1, version 2.01: 4 reactions and 3 genes.

1. Dimethylallyltranstransferase, EC 2.5.1.1
   Dimethylallyl diphosphate + Isopentenyl diphosphate -> Geranyl diphosphate + Diphosphate  (cytosol)
   Genes: unknown gene and SMU22_RS01720 and unknown genes

2. Geranyltranstransferase, EC 2.5.1.10
   Geranyl diphosphate + Isopentenyl diphosphate -> Farnesyl diphosphate + Diphosphate  (cytosol)
   Genes: unknown genes and SMU22_RS01720) or SMU22_RS01720

3. Farnesyltranstransferase (Trans, Trans, Cis-Geranylgeranyl Diphosphate-Generating), EC 2.5.1.-
   Farnesyl diphosphate + Isopentenyl diphosphate -> Diphosphate + trans,trans,cis-Geranylgeranyl diphosphate  (cytosol)
   Genes: SMU22_RS02290

4. Squalene epoxidase (nad[c])
   proton + Nicotinamide adenine dinucleotide - reduced + O2 + squalene -> (S)-2,3-epoxysqualene + Water + Nicotinamide adenine dinucleotide  (cytosol)
   Genes: WP_002265388.1

Genes: SMU22_RS01720, SMU22_RS02290, WP_002265388.1

Subsystem: Cholesterol metabolism